Folate transport and metabolism - Streptomyces sp. ICC1
KEGG pathway stii04981
Organism: Streptomyces sp. ICC1 (Prokaryotes > Bacteria > Actinomycetota > Streptomyces)
Derived from the reference map by orthology, which does not show that the pathway is active here.
Only part of this genome's gene assignments is listed here.
Class: Organismal Systems > Digestive system

## Genes
argS (DRB96_27755): 5-methyltetrahydrofolate--homocysteine methyltransferase [K00548; EC 2.1.1.13]
DRB96_35685: serine hydroxymethyltransferase [K00600; EC 2.1.2.1]
